Organism: Leptotrichia buccalis
Category: Metabolite Pathway / Metabolic
Propagated by homology from SMP0653534

## Summary
The metabolism of 1-Acyl-sn-glycero-3-phosphoethanolamine compounds represents a tightly coordinated sequence of biosynthetic and degradative processes that connect lipid metabolism with central carbon pathways such as glycolysis. The pathway typically begins with the formation of glycerol 3-phosphate, generated through the NADPH-dependent reduction of dihydroxyacetone phosphate (DHAP) by glycerol-3-phosphate dehydrogenase, linking the lipid pathway to glycolytic intermediates. This glycerol 3-phosphate then serves as a foundational scaffold for phospholipid biosynthesis. In the first acylation step, glycerol-3-phosphate acyltransferase transfers an acyl group from a corresponding acyl-CoA (such as lauroyl-, myristoyl-, or palmitoyl-CoA) to the sn-1 position, producing a lysophosphatidic acid (LysoPA) species. A second acyl chain, typically unsaturated, is added at the sn-2 position by 1-acylglycerol-3-phosphate O-acyltransferase, forming a fully acylated phosphatidic acid (PA). This PA is then activated by CDP-diglyceride synthetase using cytidine triphosphate (CTP) to yield CDP-diacylglycerol (CDP-DG), a key intermediate in the biosynthesis of phospholipids. Through the action of phosphatidylserine synthase, L-serine is incorporated to form phosphatidylserine (PS), which is subsequently decarboxylated by phosphatidylserine decarboxylase to produce phosphatidylethanolamine (PE). This PE can then undergo N-acylation of its ethanolamine headgroup, catalyzed by phospholipase A1, which transfers an additional acyl group (often saturated) from an acyl-CoA to form 1-Acyl-sn-glycero-3-phosphoethanolamine (N-acyl-PE). At this point, the N-acyl-PE molecule may function as a membrane-associated signaling or structural lipid. However, it can also be routed back into central metabolism. Glycerophosphoryl diester phosphodiesterase hydrolyzes the compound to yield 1-acyl-sn-glycerol 3-phosphate, ethanolamine, and a proton. The liberated ethanolamine is further catabolized by ethanolamine ammonia-lyase, which converts it into acetaldehyde and ammonia. Acetaldehyde is then oxidized by acetaldehyde dehydrogenase in the presence of NAD⁺ and Coenzyme A to form acetyl-CoA, a core metabolic intermediate that feeds directly into the TCA cycle or glycolysis via the acetyl-CoA.

Pathway: 2-Acyl-sn-glycero-3-phosphoglycerol (N-C14:1) metabolism (SMP0685919)